D-galactose degradation V (Leloir pathway) in an organism or community that the file does not name
Subsystem of Generated by homology with MetaCyc database (JunGeng/Microbiota-D3), a genome-scale metabolic model of an organism or community that the file does not name. It holds 3 reactions and 4 genes.

1. mutarotase;galactose-1-epimerase;Aldose 1-epimerase;aldose-1-epimerase, EC 5.1.3.3
   beta-D-galactopyranose <=> alpha-D-galactopyranose  (system)
   Genes: WP_002574757.1
   Rhea 28678

2. UDP-glucose 4-epimerase;UDP-galactose 4-epimerase;UDP-D-glucose/UDP-D-galactose 4-epimerase;UDP-glucose-4-epimerase, EC 5.1.3.2
   UDP-alpha-D-glucose <=> UDP-alpha-D-galactose  (system)
   Genes: WP_002574869.1
   Rhea 22171; KEGG R00291

3. phosphoglucomutase;alpha-phosphoglucomutase, EC 5.4.2.2
   alpha-D-glucopyranose 1-phosphate <=> D-glucose-6-phosphate  (system)
   Genes: WP_002576469.1 or WP_002576505.1
   Rhea 23539; KEGG R00959

Genes: WP_002574757.1, WP_002574869.1, WP_002576469.1, WP_002576505.1